Water-water cycle in an organism or community that the file does not name (part 13 of 43)
Subsystem of Model Exported from COBRA Toolbox (emilpaulitz/PCM), a genome-scale metabolic model of an organism or community that the file does not name. It holds 1219 reactions and 68 genes.

530. photosystem I (PSI_h_EXP_85), EC 1.97.1.12
   Oxidized ferredoxin + Photon + Reduced plastocyanin + 0.0101866 prot_G00054 + 0.0144818 prot_G00197 + 0.00779213 prot_G00226 + 0.00905254 prot_G00259 + 0.0110078 prot_G00452 + 0.00900086 prot_G00552 + 0.00904034 prot_G00745 + 0.01352 prot_G01166 + 0.0137037 prot_G01172 + 0.0110085 prot_G01453 + 0.0965432 prot_G01565 + 0.0498457 prot_G01674 + 0.00296727 prot_P56768 + 0.00359532 prot_P56769 + 0.00648722 prot_P62090 => Reduced ferredoxin + Oxidized plastocyanin  (chloroplast)
   Genes: ATIshikawa_CG10320 and ATIshikawa_CG10950 and ATIshikawa_1G17260 and ATIshikawa_1G37180 and ATIshikawa_1G38110 and ATIshikawa_1G51060 and ATIshikawa_2G20310 and ATIshikawa_2G45920 and ATIshikawa_3G25250 and ATIshikawa_4G13100 and ATIshikawa_4G20040 and ATIshikawa_5G62350 and AtCg00510 and AtCg00630 and AtCg01060

531. Mehler reaction, oxygen reduction from PSI (O2redPSI_h_EXP_86), EC 1.97.1.12
   O2, oxygen + Reduced ferredoxin + 0.0101866 prot_G00054 + 0.0144818 prot_G00197 + 0.00779213 prot_G00226 + 0.00905254 prot_G00259 + 0.0110078 prot_G00452 + 0.00900086 prot_G00552 + 0.00904034 prot_G00745 + 0.01352 prot_G01166 + 0.0137037 prot_G01172 + 0.0110085 prot_G01453 + 0.0496691 prot_G01590 + 0.0500043 prot_G01712 + 0.00296727 prot_P56768 + 0.00359532 prot_P56769 + 0.00648722 prot_P62090 => Oxidized ferredoxin + Superoxide  (chloroplast)
   Genes: ATIshikawa_CG10540 and ATIshikawa_CG10660 and ATIshikawa_1G17260 and ATIshikawa_1G37180 and ATIshikawa_1G38110 and ATIshikawa_1G51060 and ATIshikawa_2G20310 and ATIshikawa_2G45920 and ATIshikawa_3G25250 and ATIshikawa_4G13100 and ATIshikawa_4G20040 and ATIshikawa_5G62350 and AtCg00510 and AtCg00630 and AtCg01060

532. photosystem I (PSI_h_EXP_86), EC 1.97.1.12
   Oxidized ferredoxin + Photon + Reduced plastocyanin + 0.0101866 prot_G00054 + 0.0144818 prot_G00197 + 0.00779213 prot_G00226 + 0.00905254 prot_G00259 + 0.0110078 prot_G00452 + 0.00900086 prot_G00552 + 0.00904034 prot_G00745 + 0.01352 prot_G01166 + 0.0137037 prot_G01172 + 0.0110085 prot_G01453 + 0.0496691 prot_G01590 + 0.0500043 prot_G01712 + 0.00296727 prot_P56768 + 0.00359532 prot_P56769 + 0.00648722 prot_P62090 => Reduced ferredoxin + Oxidized plastocyanin  (chloroplast)
   Genes: ATIshikawa_CG10540 and ATIshikawa_CG10660 and ATIshikawa_1G17260 and ATIshikawa_1G37180 and ATIshikawa_1G38110 and ATIshikawa_1G51060 and ATIshikawa_2G20310 and ATIshikawa_2G45920 and ATIshikawa_3G25250 and ATIshikawa_4G13100 and ATIshikawa_4G20040 and ATIshikawa_5G62350 and AtCg00510 and AtCg00630 and AtCg01060

533. Mehler reaction, oxygen reduction from PSI (O2redPSI_h_EXP_87), EC 1.97.1.12
   O2, oxygen + Reduced ferredoxin + 0.0101866 prot_G00054 + 0.0144818 prot_G00197 + 0.00779213 prot_G00226 + 0.00905254 prot_G00259 + 0.0110078 prot_G00452 + 0.00900086 prot_G00552 + 0.00904034 prot_G00745 + 0.01352 prot_G01166 + 0.0137037 prot_G01172 + 0.0110085 prot_G01453 + 0.0500043 prot_G01563 + 0.0496691 prot_G01710 + 0.00296727 prot_P56768 + 0.00359532 prot_P56769 + 0.00648722 prot_P62090 => Oxidized ferredoxin + Superoxide  (chloroplast)
   Genes: ATIshikawa_CG10530 and ATIshikawa_CG10670 and ATIshikawa_1G17260 and ATIshikawa_1G37180 and ATIshikawa_1G38110 and ATIshikawa_1G51060 and ATIshikawa_2G20310 and ATIshikawa_2G45920 and ATIshikawa_3G25250 and ATIshikawa_4G13100 and ATIshikawa_4G20040 and ATIshikawa_5G62350 and AtCg00510 and AtCg00630 and AtCg01060

534. photosystem I (PSI_h_EXP_87), EC 1.97.1.12
   Oxidized ferredoxin + Photon + Reduced plastocyanin + 0.0101866 prot_G00054 + 0.0144818 prot_G00197 + 0.00779213 prot_G00226 + 0.00905254 prot_G00259 + 0.0110078 prot_G00452 + 0.00900086 prot_G00552 + 0.00904034 prot_G00745 + 0.01352 prot_G01166 + 0.0137037 prot_G01172 + 0.0110085 prot_G01453 + 0.0500043 prot_G01563 + 0.0496691 prot_G01710 + 0.00296727 prot_P56768 + 0.00359532 prot_P56769 + 0.00648722 prot_P62090 => Reduced ferredoxin + Oxidized plastocyanin  (chloroplast)
   Genes: ATIshikawa_CG10530 and ATIshikawa_CG10670 and ATIshikawa_1G17260 and ATIshikawa_1G37180 and ATIshikawa_1G38110 and ATIshikawa_1G51060 and ATIshikawa_2G20310 and ATIshikawa_2G45920 and ATIshikawa_3G25250 and ATIshikawa_4G13100 and ATIshikawa_4G20040 and ATIshikawa_5G62350 and AtCg00510 and AtCg00630 and AtCg01060

535. Mehler reaction, oxygen reduction from PSI (O2redPSI_h_EXP_88), EC 1.97.1.12
   O2, oxygen + Reduced ferredoxin + 0.0101866 prot_G00054 + 0.0144818 prot_G00197 + 0.00779213 prot_G00226 + 0.00905254 prot_G00259 + 0.0110078 prot_G00452 + 0.00900086 prot_G00552 + 0.00904034 prot_G00745 + 0.01352 prot_G01166 + 0.0137037 prot_G01172 + 0.0110085 prot_G01453 + 0.0965432 prot_G01565 + 0.0500043 prot_G01637 + 0.00296727 prot_P56768 + 0.00359532 prot_P56769 + 0.00648722 prot_P62090 => Oxidized ferredoxin + Superoxide  (chloroplast)
   Genes: ATIshikawa_CG10320 and ATIshikawa_CG10820 and ATIshikawa_1G17260 and ATIshikawa_1G37180 and ATIshikawa_1G38110 and ATIshikawa_1G51060 and ATIshikawa_2G20310 and ATIshikawa_2G45920 and ATIshikawa_3G25250 and ATIshikawa_4G13100 and ATIshikawa_4G20040 and ATIshikawa_5G62350 and AtCg00510 and AtCg00630 and AtCg01060

536. photosystem I (PSI_h_EXP_88), EC 1.97.1.12
   Oxidized ferredoxin + Photon + Reduced plastocyanin + 0.0101866 prot_G00054 + 0.0144818 prot_G00197 + 0.00779213 prot_G00226 + 0.00905254 prot_G00259 + 0.0110078 prot_G00452 + 0.00900086 prot_G00552 + 0.00904034 prot_G00745 + 0.01352 prot_G01166 + 0.0137037 prot_G01172 + 0.0110085 prot_G01453 + 0.0965432 prot_G01565 + 0.0500043 prot_G01637 + 0.00296727 prot_P56768 + 0.00359532 prot_P56769 + 0.00648722 prot_P62090 => Reduced ferredoxin + Oxidized plastocyanin  (chloroplast)
   Genes: ATIshikawa_CG10320 and ATIshikawa_CG10820 and ATIshikawa_1G17260 and ATIshikawa_1G37180 and ATIshikawa_1G38110 and ATIshikawa_1G51060 and ATIshikawa_2G20310 and ATIshikawa_2G45920 and ATIshikawa_3G25250 and ATIshikawa_4G13100 and ATIshikawa_4G20040 and ATIshikawa_5G62350 and AtCg00510 and AtCg00630 and AtCg01060

537. Mehler reaction, oxygen reduction from PSI (O2redPSI_h_EXP_89), EC 1.97.1.12
   O2, oxygen + Reduced ferredoxin + 0.0101866 prot_G00054 + 0.0144818 prot_G00197 + 0.00779213 prot_G00226 + 0.00905254 prot_G00259 + 0.0110078 prot_G00452 + 0.00900086 prot_G00552 + 0.00904034 prot_G00745 + 0.01352 prot_G01166 + 0.0137037 prot_G01172 + 0.0110085 prot_G01453 + 0.0500043 prot_G01560 + 0.0496691 prot_G01590 + 0.00296727 prot_P56768 + 0.00359532 prot_P56769 + 0.00648722 prot_P62090 => Oxidized ferredoxin + Superoxide  (chloroplast)
   Genes: ATIshikawa_CG10470 and ATIshikawa_CG10660 and ATIshikawa_1G17260 and ATIshikawa_1G37180 and ATIshikawa_1G38110 and ATIshikawa_1G51060 and ATIshikawa_2G20310 and ATIshikawa_2G45920 and ATIshikawa_3G25250 and ATIshikawa_4G13100 and ATIshikawa_4G20040 and ATIshikawa_5G62350 and AtCg00510 and AtCg00630 and AtCg01060

538. photosystem I (PSI_h_EXP_89), EC 1.97.1.12
   Oxidized ferredoxin + Photon + Reduced plastocyanin + 0.0101866 prot_G00054 + 0.0144818 prot_G00197 + 0.00779213 prot_G00226 + 0.00905254 prot_G00259 + 0.0110078 prot_G00452 + 0.00900086 prot_G00552 + 0.00904034 prot_G00745 + 0.01352 prot_G01166 + 0.0137037 prot_G01172 + 0.0110085 prot_G01453 + 0.0500043 prot_G01560 + 0.0496691 prot_G01590 + 0.00296727 prot_P56768 + 0.00359532 prot_P56769 + 0.00648722 prot_P62090 => Reduced ferredoxin + Oxidized plastocyanin  (chloroplast)
   Genes: ATIshikawa_CG10470 and ATIshikawa_CG10660 and ATIshikawa_1G17260 and ATIshikawa_1G37180 and ATIshikawa_1G38110 and ATIshikawa_1G51060 and ATIshikawa_2G20310 and ATIshikawa_2G45920 and ATIshikawa_3G25250 and ATIshikawa_4G13100 and ATIshikawa_4G20040 and ATIshikawa_5G62350 and AtCg00510 and AtCg00630 and AtCg01060

539. Mehler reaction, oxygen reduction from PSI (O2redPSI_h_EXP_9), EC 1.97.1.12
   O2, oxygen + Reduced ferredoxin + 0.0101866 prot_G00054 + 0.0144818 prot_G00197 + 0.00779213 prot_G00226 + 0.00905254 prot_G00259 + 0.0110078 prot_G00452 + 0.00904034 prot_G00745 + 0.00885587 prot_G01035 + 0.01352 prot_G01166 + 0.0137037 prot_G01172 + 0.0110085 prot_G01453 + 0.0498457 prot_G01674 + 0.0496691 prot_G01710 + 0.00296727 prot_P56768 + 0.00359532 prot_P56769 + 0.00648722 prot_P62090 => Oxidized ferredoxin + Superoxide  (chloroplast)
   Genes: ATIshikawa_CG10530 and ATIshikawa_CG10950 and ATIshikawa_1G17260 and ATIshikawa_1G37180 and ATIshikawa_1G38110 and ATIshikawa_1G51060 and ATIshikawa_2G45920 and ATIshikawa_3G25250 and ATIshikawa_4G13100 and ATIshikawa_4G20040 and ATIshikawa_4G36410 and ATIshikawa_5G62350 and AtCg00510 and AtCg00630 and AtCg01060

540. photosystem I (PSI_h_EXP_9), EC 1.97.1.12
   Oxidized ferredoxin + Photon + Reduced plastocyanin + 0.0101866 prot_G00054 + 0.0144818 prot_G00197 + 0.00779213 prot_G00226 + 0.00905254 prot_G00259 + 0.0110078 prot_G00452 + 0.00904034 prot_G00745 + 0.00885587 prot_G01035 + 0.01352 prot_G01166 + 0.0137037 prot_G01172 + 0.0110085 prot_G01453 + 0.0498457 prot_G01674 + 0.0496691 prot_G01710 + 0.00296727 prot_P56768 + 0.00359532 prot_P56769 + 0.00648722 prot_P62090 => Reduced ferredoxin + Oxidized plastocyanin  (chloroplast)
   Genes: ATIshikawa_CG10530 and ATIshikawa_CG10950 and ATIshikawa_1G17260 and ATIshikawa_1G37180 and ATIshikawa_1G38110 and ATIshikawa_1G51060 and ATIshikawa_2G45920 and ATIshikawa_3G25250 and ATIshikawa_4G13100 and ATIshikawa_4G20040 and ATIshikawa_4G36410 and ATIshikawa_5G62350 and AtCg00510 and AtCg00630 and AtCg01060

541. Mehler reaction, oxygen reduction from PSI (O2redPSI_h_EXP_90), EC 1.97.1.12
   O2, oxygen + Reduced ferredoxin + 0.0101866 prot_G00054 + 0.0144818 prot_G00197 + 0.00779213 prot_G00226 + 0.00905254 prot_G00259 + 0.0110078 prot_G00452 + 0.00900086 prot_G00552 + 0.00904034 prot_G00745 + 0.01352 prot_G01166 + 0.0137037 prot_G01172 + 0.0110085 prot_G01453 + 0.0500043 prot_G01563 + 0.0425739 prot_G01584 + 0.00296727 prot_P56768 + 0.00359532 prot_P56769 + 0.00648722 prot_P62090 => Oxidized ferredoxin + Superoxide  (chloroplast)
   Genes: ATIshikawa_CG10460 and ATIshikawa_CG10670 and ATIshikawa_1G17260 and ATIshikawa_1G37180 and ATIshikawa_1G38110 and ATIshikawa_1G51060 and ATIshikawa_2G20310 and ATIshikawa_2G45920 and ATIshikawa_3G25250 and ATIshikawa_4G13100 and ATIshikawa_4G20040 and ATIshikawa_5G62350 and AtCg00510 and AtCg00630 and AtCg01060

542. photosystem I (PSI_h_EXP_90), EC 1.97.1.12
   Oxidized ferredoxin + Photon + Reduced plastocyanin + 0.0101866 prot_G00054 + 0.0144818 prot_G00197 + 0.00779213 prot_G00226 + 0.00905254 prot_G00259 + 0.0110078 prot_G00452 + 0.00900086 prot_G00552 + 0.00904034 prot_G00745 + 0.01352 prot_G01166 + 0.0137037 prot_G01172 + 0.0110085 prot_G01453 + 0.0500043 prot_G01563 + 0.0425739 prot_G01584 + 0.00296727 prot_P56768 + 0.00359532 prot_P56769 + 0.00648722 prot_P62090 => Reduced ferredoxin + Oxidized plastocyanin  (chloroplast)
   Genes: ATIshikawa_CG10460 and ATIshikawa_CG10670 and ATIshikawa_1G17260 and ATIshikawa_1G37180 and ATIshikawa_1G38110 and ATIshikawa_1G51060 and ATIshikawa_2G20310 and ATIshikawa_2G45920 and ATIshikawa_3G25250 and ATIshikawa_4G13100 and ATIshikawa_4G20040 and ATIshikawa_5G62350 and AtCg00510 and AtCg00630 and AtCg01060

543. Mehler reaction, oxygen reduction from PSI (O2redPSI_h_EXP_91), EC 1.97.1.12
   O2, oxygen + Reduced ferredoxin + 0.0101866 prot_G00054 + 0.0144818 prot_G00197 + 0.00779213 prot_G00226 + 0.00905254 prot_G00259 + 0.0110078 prot_G00452 + 0.00900086 prot_G00552 + 0.00904034 prot_G00745 + 0.01352 prot_G01166 + 0.0137037 prot_G01172 + 0.0110085 prot_G01453 + 0.0965432 prot_G01565 + 0.0496691 prot_G01585 + 0.00296727 prot_P56768 + 0.00359532 prot_P56769 + 0.00648722 prot_P62090 => Oxidized ferredoxin + Superoxide  (chloroplast)
   Genes: ATIshikawa_CG10320 and ATIshikawa_CG10810 and ATIshikawa_1G17260 and ATIshikawa_1G37180 and ATIshikawa_1G38110 and ATIshikawa_1G51060 and ATIshikawa_2G20310 and ATIshikawa_2G45920 and ATIshikawa_3G25250 and ATIshikawa_4G13100 and ATIshikawa_4G20040 and ATIshikawa_5G62350 and AtCg00510 and AtCg00630 and AtCg01060

544. photosystem I (PSI_h_EXP_91), EC 1.97.1.12
   Oxidized ferredoxin + Photon + Reduced plastocyanin + 0.0101866 prot_G00054 + 0.0144818 prot_G00197 + 0.00779213 prot_G00226 + 0.00905254 prot_G00259 + 0.0110078 prot_G00452 + 0.00900086 prot_G00552 + 0.00904034 prot_G00745 + 0.01352 prot_G01166 + 0.0137037 prot_G01172 + 0.0110085 prot_G01453 + 0.0965432 prot_G01565 + 0.0496691 prot_G01585 + 0.00296727 prot_P56768 + 0.00359532 prot_P56769 + 0.00648722 prot_P62090 => Reduced ferredoxin + Oxidized plastocyanin  (chloroplast)
   Genes: ATIshikawa_CG10320 and ATIshikawa_CG10810 and ATIshikawa_1G17260 and ATIshikawa_1G37180 and ATIshikawa_1G38110 and ATIshikawa_1G51060 and ATIshikawa_2G20310 and ATIshikawa_2G45920 and ATIshikawa_3G25250 and ATIshikawa_4G13100 and ATIshikawa_4G20040 and ATIshikawa_5G62350 and AtCg00510 and AtCg00630 and AtCg01060

545. Mehler reaction, oxygen reduction from PSI (O2redPSI_h_EXP_92), EC 1.97.1.12
   O2, oxygen + Reduced ferredoxin + 0.0101866 prot_G00054 + 0.0144818 prot_G00197 + 0.00779213 prot_G00226 + 0.00905254 prot_G00259 + 0.0110078 prot_G00452 + 0.00900086 prot_G00552 + 0.00904034 prot_G00745 + 0.01352 prot_G01166 + 0.0137037 prot_G01172 + 0.0110085 prot_G01453 + 0.0496691 prot_G01710 + 0.0500043 prot_G01712 + 0.00296727 prot_P56768 + 0.00359532 prot_P56769 + 0.00648722 prot_P62090 => Oxidized ferredoxin + Superoxide  (chloroplast)
   Genes: ATIshikawa_CG10530 and ATIshikawa_CG10540 and ATIshikawa_1G17260 and ATIshikawa_1G37180 and ATIshikawa_1G38110 and ATIshikawa_1G51060 and ATIshikawa_2G20310 and ATIshikawa_2G45920 and ATIshikawa_3G25250 and ATIshikawa_4G13100 and ATIshikawa_4G20040 and ATIshikawa_5G62350 and AtCg00510 and AtCg00630 and AtCg01060

546. photosystem I (PSI_h_EXP_92), EC 1.97.1.12
   Oxidized ferredoxin + Photon + Reduced plastocyanin + 0.0101866 prot_G00054 + 0.0144818 prot_G00197 + 0.00779213 prot_G00226 + 0.00905254 prot_G00259 + 0.0110078 prot_G00452 + 0.00900086 prot_G00552 + 0.00904034 prot_G00745 + 0.01352 prot_G01166 + 0.0137037 prot_G01172 + 0.0110085 prot_G01453 + 0.0496691 prot_G01710 + 0.0500043 prot_G01712 + 0.00296727 prot_P56768 + 0.00359532 prot_P56769 + 0.00648722 prot_P62090 => Reduced ferredoxin + Oxidized plastocyanin  (chloroplast)
   Genes: ATIshikawa_CG10530 and ATIshikawa_CG10540 and ATIshikawa_1G17260 and ATIshikawa_1G37180 and ATIshikawa_1G38110 and ATIshikawa_1G51060 and ATIshikawa_2G20310 and ATIshikawa_2G45920 and ATIshikawa_3G25250 and ATIshikawa_4G13100 and ATIshikawa_4G20040 and ATIshikawa_5G62350 and AtCg00510 and AtCg00630 and AtCg01060

547. Mehler reaction, oxygen reduction from PSI (O2redPSI_h_EXP_93), EC 1.97.1.12
   O2, oxygen + Reduced ferredoxin + 0.0101866 prot_G00054 + 0.0144818 prot_G00197 + 0.00779213 prot_G00226 + 0.00905254 prot_G00259 + 0.0110078 prot_G00452 + 0.00900086 prot_G00552 + 0.00904034 prot_G00745 + 0.01352 prot_G01166 + 0.0137037 prot_G01172 + 0.0110085 prot_G01453 + 0.0500043 prot_G01560 + 0.0496691 prot_G01710 + 0.00296727 prot_P56768 + 0.00359532 prot_P56769 + 0.00648722 prot_P62090 => Oxidized ferredoxin + Superoxide  (chloroplast)
   Genes: ATIshikawa_CG10470 and ATIshikawa_CG10530 and ATIshikawa_1G17260 and ATIshikawa_1G37180 and ATIshikawa_1G38110 and ATIshikawa_1G51060 and ATIshikawa_2G20310 and ATIshikawa_2G45920 and ATIshikawa_3G25250 and ATIshikawa_4G13100 and ATIshikawa_4G20040 and ATIshikawa_5G62350 and AtCg00510 and AtCg00630 and AtCg01060

548. photosystem I (PSI_h_EXP_93), EC 1.97.1.12
   Oxidized ferredoxin + Photon + Reduced plastocyanin + 0.0101866 prot_G00054 + 0.0144818 prot_G00197 + 0.00779213 prot_G00226 + 0.00905254 prot_G00259 + 0.0110078 prot_G00452 + 0.00900086 prot_G00552 + 0.00904034 prot_G00745 + 0.01352 prot_G01166 + 0.0137037 prot_G01172 + 0.0110085 prot_G01453 + 0.0500043 prot_G01560 + 0.0496691 prot_G01710 + 0.00296727 prot_P56768 + 0.00359532 prot_P56769 + 0.00648722 prot_P62090 => Reduced ferredoxin + Oxidized plastocyanin  (chloroplast)
   Genes: ATIshikawa_CG10470 and ATIshikawa_CG10530 and ATIshikawa_1G17260 and ATIshikawa_1G37180 and ATIshikawa_1G38110 and ATIshikawa_1G51060 and ATIshikawa_2G20310 and ATIshikawa_2G45920 and ATIshikawa_3G25250 and ATIshikawa_4G13100 and ATIshikawa_4G20040 and ATIshikawa_5G62350 and AtCg00510 and AtCg00630 and AtCg01060

549. Mehler reaction, oxygen reduction from PSI (O2redPSI_h_EXP_94), EC 1.97.1.12
   O2, oxygen + Reduced ferredoxin + 0.0101866 prot_G00054 + 0.0144818 prot_G00197 + 0.00779213 prot_G00226 + 0.00905254 prot_G00259 + 0.0110078 prot_G00452 + 0.00900086 prot_G00552 + 0.00904034 prot_G00745 + 0.01352 prot_G01166 + 0.0137037 prot_G01172 + 0.0110085 prot_G01453 + 0.0425739 prot_G01584 + 0.0500043 prot_G01712 + 0.00296727 prot_P56768 + 0.00359532 prot_P56769 + 0.00648722 prot_P62090 => Oxidized ferredoxin + Superoxide  (chloroplast)
   Genes: ATIshikawa_CG10460 and ATIshikawa_CG10540 and ATIshikawa_1G17260 and ATIshikawa_1G37180 and ATIshikawa_1G38110 and ATIshikawa_1G51060 and ATIshikawa_2G20310 and ATIshikawa_2G45920 and ATIshikawa_3G25250 and ATIshikawa_4G13100 and ATIshikawa_4G20040 and ATIshikawa_5G62350 and AtCg00510 and AtCg00630 and AtCg01060

550. photosystem I (PSI_h_EXP_94), EC 1.97.1.12
   Oxidized ferredoxin + Photon + Reduced plastocyanin + 0.0101866 prot_G00054 + 0.0144818 prot_G00197 + 0.00779213 prot_G00226 + 0.00905254 prot_G00259 + 0.0110078 prot_G00452 + 0.00900086 prot_G00552 + 0.00904034 prot_G00745 + 0.01352 prot_G01166 + 0.0137037 prot_G01172 + 0.0110085 prot_G01453 + 0.0425739 prot_G01584 + 0.0500043 prot_G01712 + 0.00296727 prot_P56768 + 0.00359532 prot_P56769 + 0.00648722 prot_P62090 => Reduced ferredoxin + Oxidized plastocyanin  (chloroplast)
   Genes: ATIshikawa_CG10460 and ATIshikawa_CG10540 and ATIshikawa_1G17260 and ATIshikawa_1G37180 and ATIshikawa_1G38110 and ATIshikawa_1G51060 and ATIshikawa_2G20310 and ATIshikawa_2G45920 and ATIshikawa_3G25250 and ATIshikawa_4G13100 and ATIshikawa_4G20040 and ATIshikawa_5G62350 and AtCg00510 and AtCg00630 and AtCg01060

551. Mehler reaction, oxygen reduction from PSI (O2redPSI_h_EXP_95), EC 1.97.1.12
   O2, oxygen + Reduced ferredoxin + 0.0101866 prot_G00054 + 0.0144818 prot_G00197 + 0.00779213 prot_G00226 + 0.00905254 prot_G00259 + 0.0110078 prot_G00452 + 0.00900086 prot_G00552 + 0.00904034 prot_G00745 + 0.01352 prot_G01166 + 0.0137037 prot_G01172 + 0.0110085 prot_G01453 + 0.0500043 prot_G01563 + 0.0965432 prot_G01565 + 0.00296727 prot_P56768 + 0.00359532 prot_P56769 + 0.00648722 prot_P62090 => Oxidized ferredoxin + Superoxide  (chloroplast)
   Genes: ATIshikawa_CG10320 and ATIshikawa_CG10670 and ATIshikawa_1G17260 and ATIshikawa_1G37180 and ATIshikawa_1G38110 and ATIshikawa_1G51060 and ATIshikawa_2G20310 and ATIshikawa_2G45920 and ATIshikawa_3G25250 and ATIshikawa_4G13100 and ATIshikawa_4G20040 and ATIshikawa_5G62350 and AtCg00510 and AtCg00630 and AtCg01060

552. photosystem I (PSI_h_EXP_95), EC 1.97.1.12
   Oxidized ferredoxin + Photon + Reduced plastocyanin + 0.0101866 prot_G00054 + 0.0144818 prot_G00197 + 0.00779213 prot_G00226 + 0.00905254 prot_G00259 + 0.0110078 prot_G00452 + 0.00900086 prot_G00552 + 0.00904034 prot_G00745 + 0.01352 prot_G01166 + 0.0137037 prot_G01172 + 0.0110085 prot_G01453 + 0.0500043 prot_G01563 + 0.0965432 prot_G01565 + 0.00296727 prot_P56768 + 0.00359532 prot_P56769 + 0.00648722 prot_P62090 => Reduced ferredoxin + Oxidized plastocyanin  (chloroplast)
   Genes: ATIshikawa_CG10320 and ATIshikawa_CG10670 and ATIshikawa_1G17260 and ATIshikawa_1G37180 and ATIshikawa_1G38110 and ATIshikawa_1G51060 and ATIshikawa_2G20310 and ATIshikawa_2G45920 and ATIshikawa_3G25250 and ATIshikawa_4G13100 and ATIshikawa_4G20040 and ATIshikawa_5G62350 and AtCg00510 and AtCg00630 and AtCg01060

553. Mehler reaction, oxygen reduction from PSI (O2redPSI_h_EXP_96), EC 1.97.1.12
   O2, oxygen + Reduced ferredoxin + 0.0101866 prot_G00054 + 0.0144818 prot_G00197 + 0.00779213 prot_G00226 + 0.00905254 prot_G00259 + 0.0110078 prot_G00452 + 0.00900086 prot_G00552 + 0.00904034 prot_G00745 + 0.01352 prot_G01166 + 0.0137037 prot_G01172 + 0.0110085 prot_G01453 + 0.0965432 prot_G01565 + 0.0496691 prot_G01590 + 0.00296727 prot_P56768 + 0.00359532 prot_P56769 + 0.00648722 prot_P62090 => Oxidized ferredoxin + Superoxide  (chloroplast)
   Genes: ATIshikawa_CG10320 and ATIshikawa_CG10660 and ATIshikawa_1G17260 and ATIshikawa_1G37180 and ATIshikawa_1G38110 and ATIshikawa_1G51060 and ATIshikawa_2G20310 and ATIshikawa_2G45920 and ATIshikawa_3G25250 and ATIshikawa_4G13100 and ATIshikawa_4G20040 and ATIshikawa_5G62350 and AtCg00510 and AtCg00630 and AtCg01060

554. photosystem I (PSI_h_EXP_96), EC 1.97.1.12
   Oxidized ferredoxin + Photon + Reduced plastocyanin + 0.0101866 prot_G00054 + 0.0144818 prot_G00197 + 0.00779213 prot_G00226 + 0.00905254 prot_G00259 + 0.0110078 prot_G00452 + 0.00900086 prot_G00552 + 0.00904034 prot_G00745 + 0.01352 prot_G01166 + 0.0137037 prot_G01172 + 0.0110085 prot_G01453 + 0.0965432 prot_G01565 + 0.0496691 prot_G01590 + 0.00296727 prot_P56768 + 0.00359532 prot_P56769 + 0.00648722 prot_P62090 => Reduced ferredoxin + Oxidized plastocyanin  (chloroplast)
   Genes: ATIshikawa_CG10320 and ATIshikawa_CG10660 and ATIshikawa_1G17260 and ATIshikawa_1G37180 and ATIshikawa_1G38110 and ATIshikawa_1G51060 and ATIshikawa_2G20310 and ATIshikawa_2G45920 and ATIshikawa_3G25250 and ATIshikawa_4G13100 and ATIshikawa_4G20040 and ATIshikawa_5G62350 and AtCg00510 and AtCg00630 and AtCg01060

555. Mehler reaction, oxygen reduction from PSI (O2redPSI_h_EXP_97), EC 1.97.1.12
   O2, oxygen + Reduced ferredoxin + 0.0101866 prot_G00054 + 0.0144818 prot_G00197 + 0.00779213 prot_G00226 + 0.00905254 prot_G00259 + 0.0110078 prot_G00452 + 0.00900086 prot_G00552 + 0.00904034 prot_G00745 + 0.01352 prot_G01166 + 0.0137037 prot_G01172 + 0.0110085 prot_G01453 + 0.0500043 prot_G01560 + 0.0425739 prot_G01584 + 0.00296727 prot_P56768 + 0.00359532 prot_P56769 + 0.00648722 prot_P62090 => Oxidized ferredoxin + Superoxide  (chloroplast)
   Genes: ATIshikawa_CG10460 and ATIshikawa_CG10470 and ATIshikawa_1G17260 and ATIshikawa_1G37180 and ATIshikawa_1G38110 and ATIshikawa_1G51060 and ATIshikawa_2G20310 and ATIshikawa_2G45920 and ATIshikawa_3G25250 and ATIshikawa_4G13100 and ATIshikawa_4G20040 and ATIshikawa_5G62350 and AtCg00510 and AtCg00630 and AtCg01060

556. photosystem I (PSI_h_EXP_97), EC 1.97.1.12
   Oxidized ferredoxin + Photon + Reduced plastocyanin + 0.0101866 prot_G00054 + 0.0144818 prot_G00197 + 0.00779213 prot_G00226 + 0.00905254 prot_G00259 + 0.0110078 prot_G00452 + 0.00900086 prot_G00552 + 0.00904034 prot_G00745 + 0.01352 prot_G01166 + 0.0137037 prot_G01172 + 0.0110085 prot_G01453 + 0.0500043 prot_G01560 + 0.0425739 prot_G01584 + 0.00296727 prot_P56768 + 0.00359532 prot_P56769 + 0.00648722 prot_P62090 => Reduced ferredoxin + Oxidized plastocyanin  (chloroplast)
   Genes: ATIshikawa_CG10460 and ATIshikawa_CG10470 and ATIshikawa_1G17260 and ATIshikawa_1G37180 and ATIshikawa_1G38110 and ATIshikawa_1G51060 and ATIshikawa_2G20310 and ATIshikawa_2G45920 and ATIshikawa_3G25250 and ATIshikawa_4G13100 and ATIshikawa_4G20040 and ATIshikawa_5G62350 and AtCg00510 and AtCg00630 and AtCg01060

557. Mehler reaction, oxygen reduction from PSI (O2redPSI_h_EXP_98), EC 1.97.1.12
   O2, oxygen + Reduced ferredoxin + 0.0101866 prot_G00054 + 0.0144818 prot_G00197 + 0.00779213 prot_G00226 + 0.00905254 prot_G00259 + 0.0110078 prot_G00452 + 0.00900086 prot_G00552 + 0.00904034 prot_G00745 + 0.01352 prot_G01166 + 0.0137037 prot_G01172 + 0.0110085 prot_G01453 + 0.0965432 prot_G01565 + 0.0500043 prot_G01712 + 0.00296727 prot_P56768 + 0.00359532 prot_P56769 + 0.00648722 prot_P62090 => Oxidized ferredoxin + Superoxide  (chloroplast)
   Genes: ATIshikawa_CG10320 and ATIshikawa_CG10540 and ATIshikawa_1G17260 and ATIshikawa_1G37180 and ATIshikawa_1G38110 and ATIshikawa_1G51060 and ATIshikawa_2G20310 and ATIshikawa_2G45920 and ATIshikawa_3G25250 and ATIshikawa_4G13100 and ATIshikawa_4G20040 and ATIshikawa_5G62350 and AtCg00510 and AtCg00630 and AtCg01060

558. photosystem I (PSI_h_EXP_98), EC 1.97.1.12
   Oxidized ferredoxin + Photon + Reduced plastocyanin + 0.0101866 prot_G00054 + 0.0144818 prot_G00197 + 0.00779213 prot_G00226 + 0.00905254 prot_G00259 + 0.0110078 prot_G00452 + 0.00900086 prot_G00552 + 0.00904034 prot_G00745 + 0.01352 prot_G01166 + 0.0137037 prot_G01172 + 0.0110085 prot_G01453 + 0.0965432 prot_G01565 + 0.0500043 prot_G01712 + 0.00296727 prot_P56768 + 0.00359532 prot_P56769 + 0.00648722 prot_P62090 => Reduced ferredoxin + Oxidized plastocyanin  (chloroplast)
   Genes: ATIshikawa_CG10320 and ATIshikawa_CG10540 and ATIshikawa_1G17260 and ATIshikawa_1G37180 and ATIshikawa_1G38110 and ATIshikawa_1G51060 and ATIshikawa_2G20310 and ATIshikawa_2G45920 and ATIshikawa_3G25250 and ATIshikawa_4G13100 and ATIshikawa_4G20040 and ATIshikawa_5G62350 and AtCg00510 and AtCg00630 and AtCg01060

559. Mehler reaction, oxygen reduction from PSI (O2redPSI_h_EXP_99), EC 1.97.1.12
   O2, oxygen + Reduced ferredoxin + 0.0101866 prot_G00054 + 0.0144818 prot_G00197 + 0.00779213 prot_G00226 + 0.00905254 prot_G00259 + 0.0110078 prot_G00452 + 0.00900086 prot_G00552 + 0.00904034 prot_G00745 + 0.01352 prot_G01166 + 0.0137037 prot_G01172 + 0.0110085 prot_G01453 + 0.0965432 prot_G01565 + 0.0496691 prot_G01710 + 0.00296727 prot_P56768 + 0.00359532 prot_P56769 + 0.00648722 prot_P62090 => Oxidized ferredoxin + Superoxide  (chloroplast)
   Genes: ATIshikawa_CG10320 and ATIshikawa_CG10530 and ATIshikawa_1G17260 and ATIshikawa_1G37180 and ATIshikawa_1G38110 and ATIshikawa_1G51060 and ATIshikawa_2G20310 and ATIshikawa_2G45920 and ATIshikawa_3G25250 and ATIshikawa_4G13100 and ATIshikawa_4G20040 and ATIshikawa_5G62350 and AtCg00510 and AtCg00630 and AtCg01060

560. photosystem I (PSI_h_EXP_99), EC 1.97.1.12
   Oxidized ferredoxin + Photon + Reduced plastocyanin + 0.0101866 prot_G00054 + 0.0144818 prot_G00197 + 0.00779213 prot_G00226 + 0.00905254 prot_G00259 + 0.0110078 prot_G00452 + 0.00900086 prot_G00552 + 0.00904034 prot_G00745 + 0.01352 prot_G01166 + 0.0137037 prot_G01172 + 0.0110085 prot_G01453 + 0.0965432 prot_G01565 + 0.0496691 prot_G01710 + 0.00296727 prot_P56768 + 0.00359532 prot_P56769 + 0.00648722 prot_P62090 => Reduced ferredoxin + Oxidized plastocyanin  (chloroplast)
   Genes: ATIshikawa_CG10320 and ATIshikawa_CG10530 and ATIshikawa_1G17260 and ATIshikawa_1G37180 and ATIshikawa_1G38110 and ATIshikawa_1G51060 and ATIshikawa_2G20310 and ATIshikawa_2G45920 and ATIshikawa_3G25250 and ATIshikawa_4G13100 and ATIshikawa_4G20040 and ATIshikawa_5G62350 and AtCg00510 and AtCg00630 and AtCg01060

561. superoxide:superoxide oxidoreductase (R00275), EC 1.15.1.1
   2 H+, proton + 2 Superoxide + 5.09417e-05 prot_G00590 => O2, oxygen + Hydrogen peroxide  (chloroplast)
   Genes: ATIshikawa_2G27570

562. superoxide:superoxide oxidoreductase (reversible) (R00275_REV), EC 1.15.1.1
   O2, oxygen + Hydrogen peroxide + 5.09417e-05 prot_G00590 => 2 H+, proton + 2 Superoxide  (chloroplast)
   Genes: ATIshikawa_2G27570

563. photosystem II (PSII_h_EXP_1), EC 1.10.3.9
   2 H2O, water [chloroplast] + 4 H+, proton [chloroplast] + 4 Photon [chloroplast] + 2 Plastoquinone-9 [chloroplast] + 0.00586738 prot_G00210 [chloroplast] + 0.00847227 prot_G00221 [chloroplast] + 0.0043989 prot_G00256 [chloroplast] + 0.00851752 prot_G00338 [chloroplast] + 0.00354605 prot_G00504 [chloroplast] + 0.00411388 prot_G00621 [chloroplast] + 0.00334461 prot_G00713 [chloroplast] + 0.00721216 prot_G01132 [chloroplast] + 0.0106338 prot_G01526 [chloroplast] + 0.0170967 prot_G01548 [chloroplast] + 0.0263364 prot_G01553 [chloroplast] + 0.0033811 prot_G01571 [chloroplast] + 0.00330264 prot_G01630 [chloroplast] + 0.0112498 prot_G01666 [chloroplast] + 0.0118793 prot_G01703 [chloroplast] + 0.00150243 prot_P56781 [chloroplast] + 0.0025454 prot_P56782 [chloroplast] + 0.00239724 prot_P56790 [chloroplast] + 0.00163125 prot_P60129 [chloroplast] + 0.00139477 prot_P61839 [chloroplast] + 0.00161446 prot_P62095 [chloroplast] + 0.00152104 prot_P62100 [chloroplast] + 0.00138054 prot_P62109 [chloroplast] + 0.00172321 prot_P62113 [chloroplast] => O2, oxygen [chloroplast] + 4 H+, proton [thylakoidLumen] + 2 Plastoquinol-9 [chloroplast]
   Genes: ATIshikawa_CG10140 and ATIshikawa_CG10200 and ATIshikawa_CG10790 and ATIshikawa_CG11170 and ATIshikawa_CG11460 and ATIshikawa_CG11470 and ATIshikawa_1G15610 and ATIshikawa_1G42930 and ATIshikawa_1G60460 and ATIshikawa_1G71010 and ATIshikawa_2G14360 and ATIshikawa_2G29790 and ATIshikawa_3G30240 and ATIshikawa_4G28850 and ATIshikawa_5G64990 and AtCg00070 and AtCg00080 and AtCg00220 and AtCg00300 and AtCg00550 and AtCg00560 and AtCg00570 and AtCg00690 and AtCg00700

564. photosystem II (PSII_h_EXP_10), EC 1.10.3.9
   2 H2O, water [chloroplast] + 4 H+, proton [chloroplast] + 4 Photon [chloroplast] + 2 Plastoquinone-9 [chloroplast] + 0.00586738 prot_G00210 [chloroplast] + 0.00847227 prot_G00221 [chloroplast] + 0.0043989 prot_G00256 [chloroplast] + 0.00851752 prot_G00338 [chloroplast] + 0.00354605 prot_G00504 [chloroplast] + 0.00411388 prot_G00621 [chloroplast] + 0.00334461 prot_G00713 [chloroplast] + 0.00721216 prot_G01132 [chloroplast] + 0.0106338 prot_G01526 [chloroplast] + 0.0170967 prot_G01548 [chloroplast] + 0.0118793 prot_G01573 [chloroplast] + 0.00330264 prot_G01630 [chloroplast] + 0.0254697 prot_G01643 [chloroplast] + 0.0112498 prot_G01666 [chloroplast] + 0.0033811 prot_G01706 [chloroplast] + 0.00150243 prot_P56781 [chloroplast] + 0.0025454 prot_P56782 [chloroplast] + 0.00239724 prot_P56790 [chloroplast] + 0.00163125 prot_P60129 [chloroplast] + 0.00139477 prot_P61839 [chloroplast] + 0.00161446 prot_P62095 [chloroplast] + 0.00152104 prot_P62100 [chloroplast] + 0.00138054 prot_P62109 [chloroplast] + 0.00172321 prot_P62113 [chloroplast] => O2, oxygen [chloroplast] + 4 H+, proton [thylakoidLumen] + 2 Plastoquinol-9 [chloroplast]
   Genes: ATIshikawa_CG10200 and ATIshikawa_CG10250 and ATIshikawa_CG10640 and ATIshikawa_CG11170 and ATIshikawa_CG11350 and ATIshikawa_CG11460 and ATIshikawa_1G15610 and ATIshikawa_1G42930 and ATIshikawa_1G60460 and ATIshikawa_1G71010 and ATIshikawa_2G14360 and ATIshikawa_2G29790 and ATIshikawa_3G30240 and ATIshikawa_4G28850 and ATIshikawa_5G64990 and AtCg00070 and AtCg00080 and AtCg00220 and AtCg00300 and AtCg00550 and AtCg00560 and AtCg00570 and AtCg00690 and AtCg00700

565. photosystem II (PSII_h_EXP_100), EC 1.10.3.9
   2 H2O, water [chloroplast] + 4 H+, proton [chloroplast] + 4 Photon [chloroplast] + 2 Plastoquinone-9 [chloroplast] + 0.00586738 prot_G00210 [chloroplast] + 0.00847227 prot_G00221 [chloroplast] + 0.0043989 prot_G00256 [chloroplast] + 0.00851752 prot_G00338 [chloroplast] + 0.00354605 prot_G00504 [chloroplast] + 0.00411388 prot_G00621 [chloroplast] + 0.00334461 prot_G00713 [chloroplast] + 0.00721216 prot_G01132 [chloroplast] + 0.0106338 prot_G01526 [chloroplast] + 0.0118793 prot_G01577 [chloroplast] + 0.0033811 prot_G01624 [chloroplast] + 0.00330264 prot_G01630 [chloroplast] + 0.0254697 prot_G01643 [chloroplast] + 0.0170967 prot_G01661 [chloroplast] + 0.0112498 prot_G01666 [chloroplast] + 0.00150243 prot_P56781 [chloroplast] + 0.0025454 prot_P56782 [chloroplast] + 0.00239724 prot_P56790 [chloroplast] + 0.00163125 prot_P60129 [chloroplast] + 0.00139477 prot_P61839 [chloroplast] + 0.00161446 prot_P62095 [chloroplast] + 0.00152104 prot_P62100 [chloroplast] + 0.00138054 prot_P62109 [chloroplast] + 0.00172321 prot_P62113 [chloroplast] => O2, oxygen [chloroplast] + 4 H+, proton [thylakoidLumen] + 2 Plastoquinol-9 [chloroplast]
   Genes: ATIshikawa_CG10010 and ATIshikawa_CG10200 and ATIshikawa_CG10640 and ATIshikawa_CG11170 and ATIshikawa_CG11190 and ATIshikawa_CG11340 and ATIshikawa_1G15610 and ATIshikawa_1G42930 and ATIshikawa_1G60460 and ATIshikawa_1G71010 and ATIshikawa_2G14360 and ATIshikawa_2G29790 and ATIshikawa_3G30240 and ATIshikawa_4G28850 and ATIshikawa_5G64990 and AtCg00070 and AtCg00080 and AtCg00220 and AtCg00300 and AtCg00550 and AtCg00560 and AtCg00570 and AtCg00690 and AtCg00700

566. photosystem II (PSII_h_EXP_101), EC 1.10.3.9
   2 H2O, water [chloroplast] + 4 H+, proton [chloroplast] + 4 Photon [chloroplast] + 2 Plastoquinone-9 [chloroplast] + 0.00586738 prot_G00210 [chloroplast] + 0.00847227 prot_G00221 [chloroplast] + 0.0043989 prot_G00256 [chloroplast] + 0.00851752 prot_G00338 [chloroplast] + 0.00354605 prot_G00504 [chloroplast] + 0.00411388 prot_G00621 [chloroplast] + 0.00334461 prot_G00713 [chloroplast] + 0.00721216 prot_G01132 [chloroplast] + 0.0106338 prot_G01526 [chloroplast] + 0.0118793 prot_G01577 [chloroplast] + 0.00330264 prot_G01630 [chloroplast] + 0.0254697 prot_G01643 [chloroplast] + 0.0112498 prot_G01666 [chloroplast] + 0.0170967 prot_G01700 [chloroplast] + 0.0033811 prot_G01706 [chloroplast] + 0.00150243 prot_P56781 [chloroplast] + 0.0025454 prot_P56782 [chloroplast] + 0.00239724 prot_P56790 [chloroplast] + 0.00163125 prot_P60129 [chloroplast] + 0.00139477 prot_P61839 [chloroplast] + 0.00161446 prot_P62095 [chloroplast] + 0.00152104 prot_P62100 [chloroplast] + 0.00138054 prot_P62109 [chloroplast] + 0.00172321 prot_P62113 [chloroplast] => O2, oxygen [chloroplast] + 4 H+, proton [thylakoidLumen] + 2 Plastoquinol-9 [chloroplast]
   Genes: ATIshikawa_CG10010 and ATIshikawa_CG10200 and ATIshikawa_CG10640 and ATIshikawa_CG11170 and ATIshikawa_CG11180 and ATIshikawa_CG11350 and ATIshikawa_1G15610 and ATIshikawa_1G42930 and ATIshikawa_1G60460 and ATIshikawa_1G71010 and ATIshikawa_2G14360 and ATIshikawa_2G29790 and ATIshikawa_3G30240 and ATIshikawa_4G28850 and ATIshikawa_5G64990 and AtCg00070 and AtCg00080 and AtCg00220 and AtCg00300 and AtCg00550 and AtCg00560 and AtCg00570 and AtCg00690 and AtCg00700

567. photosystem II (PSII_h_EXP_102), EC 1.10.3.9
   2 H2O, water [chloroplast] + 4 H+, proton [chloroplast] + 4 Photon [chloroplast] + 2 Plastoquinone-9 [chloroplast] + 0.00586738 prot_G00210 [chloroplast] + 0.00847227 prot_G00221 [chloroplast] + 0.0043989 prot_G00256 [chloroplast] + 0.00851752 prot_G00338 [chloroplast] + 0.00354605 prot_G00504 [chloroplast] + 0.00411388 prot_G00621 [chloroplast] + 0.00334461 prot_G00713 [chloroplast] + 0.00721216 prot_G01132 [chloroplast] + 0.0106338 prot_G01526 [chloroplast] + 0.0263364 prot_G01553 [chloroplast] + 0.0118793 prot_G01577 [chloroplast] + 0.0033811 prot_G01624 [chloroplast] + 0.00330264 prot_G01630 [chloroplast] + 0.0112498 prot_G01666 [chloroplast] + 0.0170967 prot_G01700 [chloroplast] + 0.00150243 prot_P56781 [chloroplast] + 0.0025454 prot_P56782 [chloroplast] + 0.00239724 prot_P56790 [chloroplast] + 0.00163125 prot_P60129 [chloroplast] + 0.00139477 prot_P61839 [chloroplast] + 0.00161446 prot_P62095 [chloroplast] + 0.00152104 prot_P62100 [chloroplast] + 0.00138054 prot_P62109 [chloroplast] + 0.00172321 prot_P62113 [chloroplast] => O2, oxygen [chloroplast] + 4 H+, proton [thylakoidLumen] + 2 Plastoquinol-9 [chloroplast]
   Genes: ATIshikawa_CG10010 and ATIshikawa_CG10200 and ATIshikawa_CG10790 and ATIshikawa_CG11170 and ATIshikawa_CG11180 and ATIshikawa_CG11190 and ATIshikawa_1G15610 and ATIshikawa_1G42930 and ATIshikawa_1G60460 and ATIshikawa_1G71010 and ATIshikawa_2G14360 and ATIshikawa_2G29790 and ATIshikawa_3G30240 and ATIshikawa_4G28850 and ATIshikawa_5G64990 and AtCg00070 and AtCg00080 and AtCg00220 and AtCg00300 and AtCg00550 and AtCg00560 and AtCg00570 and AtCg00690 and AtCg00700

568. photosystem II (PSII_h_EXP_103), EC 1.10.3.9
   2 H2O, water [chloroplast] + 4 H+, proton [chloroplast] + 4 Photon [chloroplast] + 2 Plastoquinone-9 [chloroplast] + 0.00586738 prot_G00210 [chloroplast] + 0.00847227 prot_G00221 [chloroplast] + 0.0043989 prot_G00256 [chloroplast] + 0.00851752 prot_G00338 [chloroplast] + 0.00354605 prot_G00504 [chloroplast] + 0.00411388 prot_G00621 [chloroplast] + 0.00334461 prot_G00713 [chloroplast] + 0.00721216 prot_G01132 [chloroplast] + 0.0106338 prot_G01526 [chloroplast] + 0.0170967 prot_G01548 [chloroplast] + 0.0118793 prot_G01577 [chloroplast] + 0.0033811 prot_G01624 [chloroplast] + 0.00330264 prot_G01630 [chloroplast] + 0.0112498 prot_G01666 [chloroplast] + 0.0254697 prot_G01707 [chloroplast] + 0.00150243 prot_P56781 [chloroplast] + 0.0025454 prot_P56782 [chloroplast] + 0.00239724 prot_P56790 [chloroplast] + 0.00163125 prot_P60129 [chloroplast] + 0.00139477 prot_P61839 [chloroplast] + 0.00161446 prot_P62095 [chloroplast] + 0.00152104 prot_P62100 [chloroplast] + 0.00138054 prot_P62109 [chloroplast] + 0.00172321 prot_P62113 [chloroplast] => O2, oxygen [chloroplast] + 4 H+, proton [thylakoidLumen] + 2 Plastoquinol-9 [chloroplast]
   Genes: ATIshikawa_CG10010 and ATIshikawa_CG10200 and ATIshikawa_CG10510 and ATIshikawa_CG11170 and ATIshikawa_CG11190 and ATIshikawa_CG11460 and ATIshikawa_1G15610 and ATIshikawa_1G42930 and ATIshikawa_1G60460 and ATIshikawa_1G71010 and ATIshikawa_2G14360 and ATIshikawa_2G29790 and ATIshikawa_3G30240 and ATIshikawa_4G28850 and ATIshikawa_5G64990 and AtCg00070 and AtCg00080 and AtCg00220 and AtCg00300 and AtCg00550 and AtCg00560 and AtCg00570 and AtCg00690 and AtCg00700